Galactose metabolism in Escherichia coli KTE240
Subsystem of AGORA2 Escherichia coli KTE240, a genome-scale metabolic model of Escherichia coli KTE240, version 2.01. It holds 15 reactions and 23 genes.

reaction | equation | compartment | EC | gene rule | PMID
galactose-6-phosphate isomerase | 6-Phospho-D-galactose ⇌ D-Tagatose 6-phosphate | cytosol | 5.3.1.26 | A19A_RS20475 or WP_000151734.1 | -
Galactitol-1-phosphate dehydrogenase | Galactitol 1-phosphate + Nicotinamide adenine dinucleotide ⇌ proton + Nicotinamide adenine dinucleotide - reduced + D-Tagatose 6-phosphate | cytosol | 1.1.1.251 | (A19A_RS11695 or WP_000844241.1) or (WP_000844241.1 or A19A_RS11695) | -
galactonate dehydratase | D-Galactonate → 2-Dehydro-3-deoxy-D-galactonate + Water | cytosol | 4.2.1.6 | A19A_RS03665 or A19A_RS03665 | -
2-dehydro-3-deoxygalactonokinase | 2-Dehydro-3-deoxy-D-galactonate + ATP → 2-Dehydro-3-deoxy-D-galactonate 6-phosphate + ADP + proton | cytosol | 2.7.1.58 | A19A_RS02925 or A19A_RS03655 | -
2-dehydro-3-deoxy-6-phosphogalactonate aldolase | 2-Dehydro-3-deoxy-D-galactonate 6-phosphate ⇌ Glyceraldehyde 3-phosphate + Pyruvate | cytosol | 4.1.2.21 | (A19A_RS02930 or A19A_RS03660) or A19A_RS06760 | -
Tagatose-bisphosphate aldolase | D-Tagatose 1,6-biphosphate ⇌ Dihydroxyacetone phosphate + Glyceraldehyde 3-phosphate | cytosol | 4.1.2.40 | A19A_RS06415 | -
galactitol-1-phosphate:NAD+ oxidoreductase | Galactitol 1-phosphate + Nicotinamide adenine dinucleotide ⇌ L-Tagatose 6-phosphate + Nicotinamide adenine dinucleotide - reduced | cytosol | - | WP_000844241.1 or A19A_RS11695 | -
3-Ketolactose galactohydrolase | 3-Ketolactose + Water ⇌ 3-Keto-beta-D-galactose + beta D-glucose | cytosol | - | A19A_RS19085 or WP_000177872.1 | -
b-galactosidase | Water + Lactose → D-Galactose + D-glucose | cytosol | 3.2.1.23 | (WP_000177872.1 or A19A_RS19085) or (A19A_RS19085 or WP_000177872.1) | -
Galactokinase | ATP + D-Galactose → ADP + D-galactopyranose 1-phosphate + proton | cytosol | 2.7.1.6 | WP_000053414.1 or A19A_RS17410 | -
Galactose-1-Phosphate Uridylyltransferase | D-galactopyranose 1-phosphate + proton + UTP ⇌ Diphosphate + UDP-D-galactose(2-) | cytosol | 2.7.7.10, 2.7.7.64 | WP_000191502.1 or A19A_RS17405 | -
UDPglucose 4-Epimerase | UDPglucose ⇌ UDP-D-galactose(2-) | cytosol | 5.1.3.2 | WP_001265445.1 or A19A_RS17400 | -
UDPglucose-Hexose-1-Phosphate Uridylyltransferase | D-galactopyranose 1-phosphate + UDPglucose ⇌ D-Glucose 1-phosphate + UDP-D-galactose(2-) | cytosol | 2.7.7.12 | - | -
UTP-Glucose-1-Phosphate Uridylyltransferase | D-Glucose 1-phosphate + proton + UTP ⇌ Diphosphate + UDPglucose | cytosol | 2.7.7.9 | A19A_RS00825 or A19A_RS11925 or WP_000718995.1 | -
1,4-Lactone hydroxyacylhydrolase | 1,4-Lactone + Water ⇌ 4-Hydroxyacid + proton | cytosol | - | WP_000635525.1 | -

Genes: A19A_RS02925, A19A_RS03655, A19A_RS02930, A19A_RS03660, A19A_RS06760, A19A_RS20475, WP_000151734.1, A19A_RS03665, WP_000053414.1, A19A_RS17410, WP_000191502.1, A19A_RS17405, A19A_RS00825, A19A_RS11925, WP_000718995.1, A19A_RS11695, WP_000844241.1, A19A_RS19085, WP_000177872.1, WP_000635525.1, A19A_RS06415, WP_001265445.1, A19A_RS17400